tetrapyrrole biosynthesis I (from glutamate) in an organism or community that the file does not name
Subsystem of output_orthofinder_from_HS (PaulineGHG/aucomana), a genome-scale metabolic model of an organism or community that the file does not name. It holds 6 reactions and 6 genes.

reaction | equation | compartment | EC | gene rule | PMID
glutamyl-tRNA synthetase | ATP + a tRNAglu + L-glutamate -> an L-glutamyl-[tRNAGlu] + diphosphate + AMP | cytosol | - | SF2462 | -
glutamyl-tRNA reductase | an L-glutamyl-[tRNAGlu] + NADPH + H+ -> NADP+ + a tRNAglu + (S)-4-amino-5-oxopentanoate | cytosol | - | SF1213 | -
glutamate-1-semialdehyde-2,1-aminomutase | (S)-4-amino-5-oxopentanoate -> 5-aminolevulinate | cytosol | - | SF0146 | -
delta-aminolevulinic acid dehydratase | 2 5-aminolevulinate -> 2 H2O + H+ + porphobilinogen | cytosol | - | SF0249 | -
porphobilinogen deaminase | 4 porphobilinogen + H2O -> preuroporphyrinogen + 4 ammonium | cytosol | - | SF3877 | -
uroporphyrinogen-III synthase | preuroporphyrinogen -> H2O + uroporphyrinogen-III | cytosol | - | SF3876 | -